Metabolic pathways - Pseudonocardia broussonetiae (part 6 of 10)
KEGG pathway pbro01100
Organism: Pseudonocardia broussonetiae (Prokaryotes > Bacteria > Actinomycetota > Pseudonocardia)
Derived from the reference map by orthology, which does not show that the pathway is active here.

[Further reactions]
3-Ketopimeloyl-[acp] methyl ester <=> 3-Hydroxypimeloyl-[acp] methyl ester. 3-Ketopimeloyl-[acp] methyl ester + NADPH + H+ <=> 3-Hydroxypimeloyl-[acp] methyl ester + NADP+ (R10120, EC 1.1.1.100). Catalysed by 3-oxoacyl-[acyl-carrier protein] reductase: HOP40_04600, HOP40_05280, HOP40_05970, HOP40_08375, HOP40_14230, HOP40_16290, HOP40_21940, HOP40_22620, fabG, HOP40_25670.
D-Ribulose 1-phosphate <=> Glycerone phosphate. D-Ribulose 1-phosphate <=> Glycerone phosphate + Glycolaldehyde (R12696, EC 4.1.2.17). Catalysed by L-fuculose-phosphate aldolase: HOP40_01175, HOP40_31035.
1-Deoxy-D-xylulose 5-phosphate + Iminoglycine + Thiocarboxy-[sulfur-carrier protein] <=> 2-[(2R,5Z)-2-Carboxy-4-methylthiazol-5(2H)-ylidene]ethyl phosphate. 1-Deoxy-D-xylulose 5-phosphate + Iminoglycine + Thiocarboxy-[sulfur-carrier protein] <=> 2-[(2R,5Z)-2-Carboxy-4-methylthiazol-5(2H)-ylidene]ethyl phosphate + Sulfur-carrier protein + 2 H2O (R10247, EC 2.8.1.10). Catalysed by thiazole synthase: HOP40_10430.
4-Amino-5-hydroxymethyl-2-methylpyrimidine diphosphate + 2-(2-Carboxy-4-methylthiazol-5-yl)ethyl phosphate <=> Thiamin monophosphate. 4-Amino-5-hydroxymethyl-2-methylpyrimidine diphosphate + 2-(2-Carboxy-4-methylthiazol-5-yl)ethyl phosphate <=> Thiamin monophosphate + Diphosphate + CO2 (R10712, EC 2.5.1.3). Catalysed by thiamine-phosphate pyrophosphorylase: HOP40_10415.
2-Polyprenyl-6-hydroxyphenol <=> 2-Polyprenyl-6-methoxyphenol. 2-Polyprenyl-6-hydroxyphenol + S-Adenosyl-L-methionine <=> 2-Polyprenyl-6-methoxyphenol + S-Adenosyl-L-homocysteine (R08769, EC 2.1.1.222). Catalysed by 2-polyprenyl-6-hydroxyphenyl methylase / 3-demethylubiquinone-9 3-methyltransferase: HOP40_22375.
2-Methoxy-6-all-trans-polyprenyl-1,4-benzoquinol <=> 5-Methoxy-2-methyl-3-(all-trans-polyprenyl)benzene-1,4-diol. S-Adenosyl-L-methionine + 2-Methoxy-6-all-trans-polyprenyl-1,4-benzoquinol <=> S-Adenosyl-L-homocysteine + 5-Methoxy-2-methyl-3-(all-trans-polyprenyl)benzene-1,4-diol (R09737, EC 2.1.1.201). Catalysed by demethylmenaquinone methyltransferase / 2-methoxy-6-polyprenyl-1,4-benzoquinol methylase: HOP40_11565.
3-Demethylubiquinol <=> Ubiquinol. S-Adenosyl-L-methionine + 3-Demethylubiquinol <=> S-Adenosyl-L-homocysteine + Ubiquinol (R12657, EC 2.1.1.64). Catalysed by 2-polyprenyl-6-hydroxyphenyl methylase / 3-demethylubiquinone-9 3-methyltransferase: HOP40_22375.
UDP-glucose <=> UDP-glucuronate. UDP-glucose + H2O + 2 NAD+ <=> UDP-glucuronate + 2 NADH + 2 H+ (R00286, EC 1.1.1.22). Catalysed by UDPglucose 6-dehydrogenase: HOP40_07155, HOP40_15520.
D-Xylulose <=> D-Xylulose 5-phosphate. ATP + D-Xylulose <=> ADP + D-Xylulose 5-phosphate (R01639, EC 2.7.1.17). Catalysed by xylulokinase: HOP40_02720.
4-Methylbenzyl alcohol <=> p-Tolualdehyde. 4-Methylbenzyl alcohol + NAD+ <=> p-Tolualdehyde + NADH + H+ (R05282, EC 1.1.1.90). Catalysed by aryl-alcohol dehydrogenase: HOP40_21380.
2-Methylbenzyl alcohol <=> 2-Methylbenzaldehyde. 2-Methylbenzyl alcohol + NAD+ <=> 2-Methylbenzaldehyde + NADH + H+ (R05348, EC 1.1.1.90). Catalysed by aryl-alcohol dehydrogenase: HOP40_21380.
3-Methylbenzyl alcohol <=> 3-Methylbenzaldehyde. 3-Methylbenzyl alcohol + NAD+ <=> 3-Methylbenzaldehyde + NADH + H+ (R05347, EC 1.1.1.90). Catalysed by aryl-alcohol dehydrogenase: HOP40_21380.
3,4-Dihydroxy-L-phenylalanine <=> 4,5-seco-Dopa. 3,4-Dihydroxy-L-phenylalanine + Oxygen <=> 4,5-seco-Dopa (R08836, EC 1.13.11.-). Catalysed by 4,5-DOPA dioxygenase extradiol: ygiD (HOP40_00770).
Glycine <=> Iminoglycine. Glycine + Oxygen <=> Iminoglycine + Hydrogen peroxide (R07463, EC 1.4.3.19). Catalysed by glycine oxidase: thiO (HOP40_10420).
(Z)-But-2-ene-1,2,3-tricarboxylate <=> (2S,3R)-3-Hydroxybutane-1,2,3-tricarboxylate. (2S,3R)-3-Hydroxybutane-1,2,3-tricarboxylate <=> (Z)-But-2-ene-1,2,3-tricarboxylate + H2O (R04425, EC 4.2.1.99). Catalysed by aconitate hydratase A / 2-methylisocitrate dehydratase: HOP40_24515.
Oxaloacetate <=> L-Aspartate. L-Aspartate + 2-Oxoglutarate <=> Oxaloacetate + L-Glutamate (R00355, EC 2.6.1.1). Catalysed by aspartate aminotransferase: HOP40_07910.
5,10-Methylenetetrahydromethanopterin <=> 5-Methyl-5,6,7,8-tetrahydromethanopterin. 5,10-Methylenetetrahydromethanopterin + Reduced coenzyme F420 <=> 5-Methyl-5,6,7,8-tetrahydromethanopterin + Coenzyme F420 (R04464, EC 1.5.98.2). Catalysed by 5,10-methylenetetrahydromethanopterin reductase: HOP40_21815, HOP40_22515, HOP40_24350, HOP40_29430, HOP40_33255.
(6Z,9Z,12Z,15Z,18Z,21Z)-Tetracosahexaenoyl-CoA => (2E,6Z,9Z,12Z,15Z,18Z,21Z)-Tetracosaheptaenoyl-CoA. (6Z,9Z,12Z,15Z,18Z,21Z)-Tetracosahexaenoyl-CoA + Oxygen <=> (2E,6Z,9Z,12Z,15Z,18Z,21Z)-Tetracosaheptaenoyl-CoA + Hydrogen peroxide (R07934, EC 1.3.3.6). Catalysed by acyl-CoA oxidase: HOP40_08390.
(6Z,9Z,12Z,15Z,18Z)-Tetracosapentaenoyl-CoA => (2E,6Z,9Z,12Z,15Z,18Z)-Tetracosahexaenoyl-CoA. (6Z,9Z,12Z,15Z,18Z)-Tetracosapentaenoyl-CoA + Oxygen <=> (2E,6Z,9Z,12Z,15Z,18Z)-Tetracosahexaenoyl-CoA + Hydrogen peroxide (R07950, EC 1.3.3.6). Catalysed by acyl-CoA oxidase: HOP40_08390.
Anthraniloyl-CoA <=> 2-Methylquinolin-4-ol. Anthraniloyl-CoA + 2 Malonyl-CoA <=> 2-Methylquinolin-4-ol + 3 CO2 + 3 CoA (R12049, EC 2.3.1.-). Catalysed by acyl carrier protein: HOP40_17495.
Indoleglycerol phosphate <=> Indole. Indoleglycerol phosphate <=> Indole + D-Glyceraldehyde 3-phosphate (R02340, EC 4.2.1.20). Catalysed by tryptophan synthase alpha chain: HOP40_30095; tryptophan synthase beta chain: trpB; tryptophan synthase beta chain: trpB, HOP40_24185.
Acetate <=> Acetyl phosphate. ATP + Acetate <=> ADP + Acetyl phosphate (R00315, EC 2.7.2.1). Catalysed by acetate kinase: HOP40_26040.
Acetate <=> Acetyl-CoA. ATP + Acetate + CoA <=> AMP + Diphosphate + Acetyl-CoA (R00235, EC 6.2.1.1). Catalysed by acetyl-CoA synthetase: HOP40_05360, acs (HOP40_05785), HOP40_07765, HOP40_18635, HOP40_30895, HOP40_31645.
L-Gulonate <=> L-Gulono-1,4-lactone. L-Gulono-1,4-lactone + H2O <=> L-Gulonate (R02933, EC 3.1.1.17). Catalysed by gluconolactonase: HOP40_14300.
5,10-Methylenetetrahydrofolate <=> 5-Methyltetrahydrofolate. 5-Methyltetrahydrofolate + NAD+ <=> 5,10-Methylenetetrahydrofolate + NADH + H+ (R07168, EC 1.5.1.54). Catalysed by methylenetetrahydrofolate reductase (NADH): HOP40_21735, HOP40_30460.
2-Oxo-3-hydroxy-4-phosphobutanoate <=> O-Phospho-4-hydroxy-L-threonine. O-Phospho-4-hydroxy-L-threonine + 2-Oxoglutarate <=> 2-Oxo-3-hydroxy-4-phosphobutanoate + L-Glutamate (R05085, EC 2.6.1.52). Catalysed by phosphoserine aminotransferase: HOP40_04815.
Pyridoxine phosphate <=> Pyridoxal phosphate. Pyridoxine phosphate + Oxygen <=> Hydrogen peroxide + Pyridoxal phosphate (R00278, EC 1.4.3.5). Catalysed by pyridoxamine 5'-phosphate oxidase: pdxH (HOP40_04785).
L-4-Hydroxyphenylglycine + L-Arginine + L-Serine <=> Nocardicin G. 5 ATP + 3 L-4-Hydroxyphenylglycine + L-Arginine + L-Serine + H2O <=> 5 AMP + 5 Diphosphate + Nocardicin G + L-4-Hydroxyphenylglycyl-L-arginine (R10880). Catalysed by MbtH protein: HOP40_19220.
O-Phospho-L-serine <=> N-[(2S)-2-Amino-2-carboxyethyl]-L-glutamate. O-Phospho-L-serine + L-Glutamate <=> N-[(2S)-2-Amino-2-carboxyethyl]-L-glutamate + Orthophosphate (R11705, EC 2.5.1.140). Catalysed by N-(2-amino-2-carboxyethyl)-L-glutamate synthase: sbnA (HOP40_02840).
Thiamin monophosphate <=> Thiamine. Thiamin monophosphate + H2O <=> Thiamine + Orthophosphate (R02135, EC 3.1.3.100). Catalysed by ribosome biogenesis GTPase / thiamine phosphate phosphatase: rsgA (HOP40_13775).
L-Tryptophan <=> Tryptamine. L-Tryptophan <=> Tryptamine + CO2 (R00685, EC 4.1.1.105, 4.1.1.28). Catalysed by aromatic-L-amino-acid/L-tryptophan decarboxylase: HOP40_23200.
2-trans,6-trans-Farnesal <=> Farnesoic acid. 2-trans,6-trans-Farnesal + NAD+ + H2O <=> Farnesoic acid + NADH + H+ (R08146, EC 1.2.1.3). Catalysed by aldehyde dehydrogenase (NAD+): HOP40_12855, HOP40_15695, HOP40_18120, HOP40_21530, HOP40_27515, HOP40_32730.
(S)-Malate <=> Glyoxylate. (S)-Malate + CoA <=> Acetyl-CoA + H2O + Glyoxylate (R00472, EC 2.3.3.9). Catalysed by malate synthase: HOP40_34415.
L-Threonine <=> 2-Oxobutanoate. L-Threonine <=> 2-Oxobutanoate + Ammonia (R00996, EC 4.3.1.19). Catalysed by threonine dehydratase: HOP40_00740, HOP40_03550, ilvA.
L-Cystathionine <=> L-Cysteine. L-Cystathionine + H2O <=> L-Cysteine + Ammonia + 2-Oxobutanoate (R01001, EC 4.4.1.1). Catalysed by cystathionine gamma-lyase: HOP40_15265.
L-Tyrosine <=> Tyramine. L-Tyrosine <=> Tyramine + CO2 (R00736, EC 4.1.1.28). Catalysed by aromatic-L-amino-acid/L-tryptophan decarboxylase: HOP40_23200.
Ammonia <=> L-Glutamine. ATP + L-Glutamate + Ammonia <=> ADP + Orthophosphate + L-Glutamine (R00253, EC 6.3.1.2). Catalysed by glutamine synthetase: HOP40_03900, HOP40_19655, glnA (HOP40_30750), glnA (HOP40_33845).
Very-long-chain acyl-CoA <=> Very-long-chain alpha-carboxyacyl-CoA. ATP + Very-long-chain acyl-CoA + HCO3- <=> ADP + Orthophosphate + Very-long-chain alpha-carboxyacyl-CoA (R13256, EC 6.4.1.-). Catalysed by acetyl-CoA/propionyl-CoA/long-chain acyl-CoA carboxylase, biotin carboxylase, biotin carboxyl carrier protein: HOP40_05955, HOP40_12970; propionyl-CoA/long-chain acyl-CoA carboxylase carboxyl transferase subunit: HOP40_13040; acyl-CoA carboxylase epsilon subunit: HOP40_13035.
D-Glyceraldehyde <=> D-Glycerate. D-Glyceraldehyde + H2O + Oxidized ferredoxin <=> D-Glycerate + H+ + Reduced ferredoxin (R08571, EC 1.2.7.5). Catalysed by aldehyde:ferredoxin oxidoreductase: HOP40_24405.
Propanoyl-CoA <=> Propenoyl-CoA. Propanoyl-CoA + Oxygen <=> Propenoyl-CoA + Hydrogen peroxide (R12356, EC 1.3.3.6). Catalysed by acyl-CoA oxidase: HOP40_08390.
3-Oxopropanoate <=> Acetyl-CoA. 3-Oxopropanoate + CoA + NAD+ <=> Acetyl-CoA + CO2 + NADH + H+ (R00705, EC 1.2.1.18, 1.2.1.27). Catalysed by malonate-semialdehyde dehydrogenase (acetylating) / methylmalonate-semialdehyde dehydrogenase: HOP40_25465.
3-Oxopropanoate <=> Acetyl-CoA. 3-Oxopropanoate + CoA + NADP+ <=> Acetyl-CoA + CO2 + NADPH + H+ (R00706, EC 1.2.1.18). Catalysed by malonate-semialdehyde dehydrogenase (acetylating) / methylmalonate-semialdehyde dehydrogenase: HOP40_25465.
Reduced FMN <=> FMN. Reduced FMN + NAD+ <=> FMN + NADH + H+ (R05705, EC 1.5.1.-). Catalysed by flavin reductase ActVB: HOP40_33380.
2-Hydroxycyclohexane-1-carbonyl-CoA <=> 2-Oxocyclohexane-1-carbonyl-CoA. 2-Hydroxycyclohexane-1-carbonyl-CoA + NAD+ <=> 2-Oxocyclohexane-1-carbonyl-CoA + NADH + H+ (R05582, EC 1.1.1.-). Catalysed by 2-hydroxycyclohexanecarboxyl-CoA dehydrogenase: HOP40_18060, HOP40_22630, HOP40_32715.
2-Oxocyclohexane-1-carbonyl-CoA <=> Pimeloyl-CoA. 2-Oxocyclohexane-1-carbonyl-CoA + H2O <=> Pimeloyl-CoA (R05592, EC 3.1.2.-). Catalysed by 2-ketocyclohexanecarboxyl-CoA hydrolase: HOP40_22650, HOP40_31115.
L-Ribulose 5-phosphate <=> D-Xylulose 5-phosphate (R05850, EC 5.1.3.4). Catalysed by L-ribulose-5-phosphate 4-epimerase: HOP40_22425.
Acetoacetate <=> (R)-3-Hydroxybutanoate. (R)-3-Hydroxybutanoate + NAD+ <=> Acetoacetate + NADH + H+ (R01361, EC 1.1.1.30). Catalysed by 3-hydroxybutyrate dehydrogenase: HOP40_16040.
(Z)-3-Ureidoacrylate peracid <=> (Z)-3-Peroxyaminoacrylate. (Z)-3-Ureidoacrylate peracid + H2O <=> (Z)-3-Peroxyaminoacrylate + Carbamate (R09947, EC 3.5.1.110). Catalysed by ureidoacrylate peracid hydrolase: HOP40_33100.
3-Aminopropanal <=> beta-Alanine. 3-Aminopropanal + NAD+ + H2O <=> beta-Alanine + NADH + H+ (R00904, EC 1.2.1.3). Catalysed by aldehyde dehydrogenase (NAD+): HOP40_12855, HOP40_15695, HOP40_18120, HOP40_21530, HOP40_27515, HOP40_32730.
8-Amino-7-(carboxyamino)nonanoate <=> Dethiobiotin. 8-Amino-7-(carboxyamino)nonanoate + ATP <=> Dethiobiotin + ADP + Orthophosphate (R12934, EC 6.3.3.3). Catalysed by dethiobiotin synthetase: bioD.
D-Glucose 1-phosphate <=> CDP-glucose. CTP + D-Glucose 1-phosphate <=> Diphosphate + CDP-glucose (R00956, EC 2.7.7.33). Catalysed by glucose-1-phosphate cytidylyltransferase: HOP40_06420, HOP40_09220, HOP40_15480, HOP40_24525.
UDP-N-acetyl-alpha-D-glucosamine <=> UDP-N-acetyl-2-amino-2-deoxy-D-glucuronate. UDP-N-acetyl-alpha-D-glucosamine + 2 NAD+ + H2O <=> UDP-N-acetyl-2-amino-2-deoxy-D-glucuronate + 2 NADH + 2 H+ (R00421, EC 1.1.1.136). Catalysed by UDP-N-acetyl-D-glucosamine dehydrogenase: HOP40_15180.
1D-myo-Inositol 3-phosphate <=> myo-Inositol. 1D-myo-Inositol 3-phosphate + H2O <=> myo-Inositol + Orthophosphate (R01187, EC 3.1.3.25). Catalysed by myo-inositol-1(or 4)-monophosphatase: HOP40_08265, HOP40_11550, HOP40_28750.
N4-Acetylaminobutanal <=> 4-Acetamidobutanoate. N4-Acetylaminobutanal + NAD+ + H2O <=> 4-Acetamidobutanoate + NADH + H+ (R05050, EC 1.2.1.3). Catalysed by aldehyde dehydrogenase (NAD+): HOP40_12855, HOP40_15695, HOP40_18120, HOP40_21530, HOP40_27515, HOP40_32730.
5-Hydroxy-L-tryptophan <=> Serotonin. 5-Hydroxy-L-tryptophan <=> Serotonin + CO2 (R02701, EC 4.1.1.28). Catalysed by aromatic-L-amino-acid/L-tryptophan decarboxylase: HOP40_23200.
3,4-Dihydroxy-L-phenylalanine <=> Dopamine. 3,4-Dihydroxy-L-phenylalanine <=> Dopamine + CO2 (R02080, EC 4.1.1.28). Catalysed by aromatic-L-amino-acid/L-tryptophan decarboxylase: HOP40_23200.
2-Oxo-2,3-dihydrofuran-5-acetate <=> 3-Oxoadipate. 2-Oxo-2,3-dihydrofuran-5-acetate + H2O <=> 3-Oxoadipate (R02991, EC 3.1.1.24). Catalysed by 3-oxoadipate enol-lactonase: pcaD (HOP40_09480).
sn-Glycerol 3-phosphate <=> 1-Acyl-sn-glycerol 3-phosphate. sn-Glycerol 3-phosphate + Acyl-CoA <=> 1-Acyl-sn-glycerol 3-phosphate + CoA (R00851, EC 2.3.1.15). Catalysed by glycerol-3-phosphate O-acyltransferase: HOP40_23060.
1-Acyl-sn-glycerol 3-phosphate <=> Phosphatidate. Phosphatidate + CoA <=> 1-Acyl-sn-glycerol 3-phosphate + Acyl-CoA (R02241, EC 2.3.1.51). Catalysed by 1-acyl-sn-glycerol-3-phosphate acyltransferase: HOP40_08825, HOP40_15255, HOP40_27560, HOP40_30515.
1,2-Diacyl-sn-glycerol <=> Triacylglycerol. Triacylglycerol + CoA <=> 1,2-Diacyl-sn-glycerol + Acyl-CoA (R02251, EC 2.3.1.20). Catalysed by wax synthase / diacylglycerol O-acyltransferase: HOP40_13755, HOP40_18685, HOP40_29730.
2,7-Dihydroxy-5-methyl-1-naphthoate <=> 2-Hydroxy-7-methoxy-5-methyl-1-naphthoate. S-Adenosyl-L-methionine + 2,7-Dihydroxy-5-methyl-1-naphthoate <=> S-Adenosyl-L-homocysteine + 2-Hydroxy-7-methoxy-5-methyl-1-naphthoate (R10963, EC 2.1.1.303). Catalysed by 2,7-dihydroxy-5-methyl-1-naphthoate 7-O-methyltransferase: HOP40_34045.
2,5-Dioxopentanoate <=> 2-Oxoglutarate. 2,5-Dioxopentanoate + NADP+ + H2O <=> 2-Oxoglutarate + NADPH + H+ (R00264, EC 1.2.1.3). Catalysed by aldehyde dehydrogenase (NAD+): HOP40_12855, HOP40_15695, HOP40_18120, HOP40_21530, HOP40_27515, HOP40_32730.
(S)-1-Pyrroline-5-carboxylate <=> L-Proline. L-Proline + NAD+ <=> (S)-1-Pyrroline-5-carboxylate + NADH + H+ (R01248, EC 1.5.1.2). Catalysed by pyrroline-5-carboxylate reductase: proC.
delta-Carotene <=> alpha-Carotene (R06962, EC 5.5.1.19). Catalysed by lycopene beta-cyclase: HOP40_24435.
3-(Methylthio)acryloyl-CoA <=> Methanethiol + Acetaldehyde. 3-(Methylthio)acryloyl-CoA + 2 H2O <=> Acetaldehyde + Methanethiol + CoA + CO2 (R10936, EC 4.2.1.155). Catalysed by (methylthio)acryloyl-CoA hydratase: HOP40_01125.
Prephenate <=> 3-(4-Hydroxyphenyl)pyruvate. Prephenate + NAD+ <=> 3-(4-Hydroxyphenyl)pyruvate + CO2 + NADH + H+ (R01728, EC 1.3.1.12). Catalysed by prephenate dehydrogenase: HOP40_06340.
1-Acylglycerol <=> Glycerol. 1-Acylglycerol + H2O <=> Glycerol + Fatty acid (R01351, EC 3.1.1.23). Catalysed by acylglycerol lipase: HOP40_05220.
L-Arogenate <=> L-Phenylalanine. L-Arogenate <=> L-Phenylalanine + H2O + CO2 (R00691, EC 4.2.1.51). Catalysed by prephenate dehydratase: pheA.
O-Acetyl-L-serine + Hydrogen sulfide <=> L-Cysteine. O-Acetyl-L-serine + Hydrogen sulfide <=> L-Cysteine + Acetate (R00897, EC 2.5.1.47). Catalysed by cysteine synthase: HOP40_01650.
Sphingosine 1-phosphate <=> Ethanolamine phosphate. Sphingosine 1-phosphate <=> Ethanolamine phosphate + Hexadecenal (R06516, EC 4.1.2.27). Catalysed by sphinganine-1-phosphate aldolase: HOP40_19325.
D-Arginine <=> 5-Guanidino-2-oxopentanoate. D-Arginine + Acceptor + H2O <=> 5-Guanidino-2-oxopentanoate + Ammonia + Reduced acceptor (R11018, EC 1.4.99.6). Catalysed by D-arginine dehydrogenase: HOP40_18780.
UDP-N-acetyl-alpha-D-glucosamine <=> UDP-N-acetyl-D-mannosamine (R00420, EC 5.1.3.14). Catalysed by UDP-N-acetylglucosamine 2-epimerase (non-hydrolysing): HOP40_09135, wecB (HOP40_15270).
UDP-alpha-D-galactose <=> UDP-alpha-D-galactofuranose (R00505, EC 5.4.99.9). Catalysed by UDP-galactopyranose mutase: glf (HOP40_07245).
Hexadecanoic acid <=> Palmitoyl-CoA. ATP + Hexadecanoic acid + CoA <=> AMP + Palmitoyl-CoA + Diphosphate (R01280, EC 6.2.1.3). Catalysed by long-chain-fatty-acid---CoA ligase: HOP40_01400, HOP40_05890, HOP40_11230, HOP40_11865, HOP40_12090, HOP40_30565, HOP40_32740.
Ubiquinone + NADH + H+ => Ubiquinol + NAD+. Ubiquinone + NADH + H+ + 4 H+ <=> Ubiquinol + NAD+ + 4 H+ (R11945, EC 7.1.1.2). Catalysed by NADH-quinone oxidoreductase subunit E: nuoE (HOP40_11590); NADH-quinone oxidoreductase subunit F: nuoF (HOP40_11595); NADH-quinone oxidoreductase subunit G: HOP40_11600; NADH-quinone oxidoreductase subunit H: nuoH (HOP40_11605); NADH-quinone oxidoreductase subunit I: nuoI (HOP40_11610); NADH-quinone oxidoreductase subunit J: HOP40_11615; NADH-quinone oxidoreductase subunit K: nuoK (HOP40_11620); NADH-quinone oxidoreductase subunit L: nuoL (HOP40_11625); NADH-quinone oxidoreductase subunit M: HOP40_11630; NADH-quinone oxidoreductase subunit N: nuoN (HOP40_11635).
D-Ribose 5-phosphate <=> 5-Phospho-alpha-D-ribose 1-diphosphate. ATP + D-Ribose 5-phosphate <=> AMP + 5-Phospho-alpha-D-ribose 1-diphosphate (R01049, EC 2.7.6.1). Catalysed by ribose-phosphate pyrophosphokinase: HOP40_03810, HOP40_27470.
D-Ribose 5-phosphate + D-Glyceraldehyde 3-phosphate + L-Glutamine <=> Pyridoxal phosphate. D-Ribose 5-phosphate + D-Glyceraldehyde 3-phosphate + L-Glutamine <=> Pyridoxal phosphate + L-Glutamate + 3 H2O + Orthophosphate (R10089, EC 4.3.3.6). Catalysed by pyridoxal 5'-phosphate synthase pdxS subunit: pdxS (HOP40_23420); pyridoxal 5'-phosphate synthase pdxT subunit: pdxT (HOP40_23465).
2-Oxoadipate <=> Glutaryl-CoA. 2-Oxoadipate + CoA + NAD+ <=> Glutaryl-CoA + CO2 + NADH + H+ (R01933, EC 1.2.1.-). Catalysed by dihydrolipoyl dehydrogenase: lpdA.
3-Dehydroshikimate <=> 3,4-Dihydroxybenzoate. 3-Dehydroshikimate <=> 3,4-Dihydroxybenzoate + H2O (R01627, EC 4.2.1.118). Catalysed by 3-dehydroshikimate dehydratase: HOP40_26650.
Malonyl-[acyl-carrier protein] + Hexadecanoyl-[acp] <=> 3-Oxostearoyl-[acp]. Hexadecanoyl-[acp] + Malonyl-[acyl-carrier protein] <=> 3-Oxostearoyl-[acp] + Acyl-carrier protein + CO2 (R07762, EC 2.3.1.179). Catalysed by 3-oxoacyl-[acyl-carrier-protein] synthase II: HOP40_17490.
3-Oxostearoyl-[acp] <=> (3R)-3-Hydroxyoctadecanoyl-[acyl-carrier protein]. 3-Oxostearoyl-[acp] + NADPH + H+ <=> (3R)-3-Hydroxyoctadecanoyl-[acyl-carrier protein] + NADP+ (R07763, EC 1.1.1.100). Catalysed by 3-oxoacyl-[acyl-carrier protein] reductase: HOP40_04600, HOP40_05280, HOP40_05970, HOP40_08375, HOP40_14230, HOP40_16290, HOP40_21940, HOP40_22620, fabG, HOP40_25670.
Retinol <=> Retinal. Retinol + NAD+ <=> Retinal + NADH + H+ (R02124, EC 1.1.1.1). Catalysed by S-(hydroxymethyl)glutathione dehydrogenase / alcohol dehydrogenase: HOP40_32725; alcohol dehydrogenase, propanol-preferring: HOP40_15880.
CoA <=> Acyl-carrier protein. CoA + Apo-[acyl-carrier protein] <=> Adenosine 3',5'-bisphosphate + Acyl-carrier protein (R01625, EC 2.7.8.-). Catalysed by 4'-phosphopantetheinyl transferase: HOP40_18770.
Acetoacetyl-CoA <=> Acetoacetate. ATP + Acetoacetate + CoA <=> AMP + Diphosphate + Acetoacetyl-CoA (R01357, EC 6.2.1.16). Catalysed by acetoacetyl-CoA synthetase: HOP40_01120, HOP40_06830, HOP40_17945.
Acetoacetyl-CoA <=> (S)-3-Hydroxybutanoyl-CoA. (S)-3-Hydroxybutanoyl-CoA + NADP+ <=> Acetoacetyl-CoA + NADPH + H+ (R01976, EC 1.1.1.157). Catalysed by 3-hydroxybutyryl-CoA dehydrogenase: HOP40_14610.
(S)-3-Hydroxybutanoyl-CoA <=> (R)-3-Hydroxybutanoyl-CoA (R03276, EC 5.1.2.3). Catalysed by 3-hydroxyacyl-CoA dehydrogenase / enoyl-CoA hydratase / 3-hydroxybutyryl-CoA epimerase: HOP40_04560.
(R)-3-Hydroxybutanoyl-CoA <=> Poly-beta-hydroxybutyrate. n (R)-3-Hydroxybutanoyl-CoA <=> Poly-beta-hydroxybutyrate + n CoA (R04254, EC 2.3.1.304). Catalysed by poly[(R)-3-hydroxyalkanoate] polymerase subunit PhaC: HOP40_26645, HOP40_28950, HOP40_29120, HOP40_29765, HOP40_30795.
Butanoyl-CoA <=> Crotonoyl-CoA. Butanoyl-CoA + NADP+ <=> Crotonoyl-CoA + NADPH + H+ (R09738, EC 1.3.1.86). Catalysed by crotonyl-CoA reductase: ccrA (HOP40_14625).
3-Oxopropanoate <=> beta-Alanine. beta-Alanine + 2-Oxoglutarate <=> 3-Oxopropanoate + L-Glutamate (R00908, EC 2.6.1.19). Catalysed by 4-aminobutyrate aminotransferase: HOP40_01215, HOP40_03055.
Methylmalonate <=> (R)-Methylmalonyl-CoA. Methylmalonate + CoA + ATP <=> (R)-Methylmalonyl-CoA + AMP + Diphosphate (R03383, EC 6.2.1.-). Catalysed by malonyl-CoA/methylmalonyl-CoA synthetase: HOP40_00175.
Propanoyl-CoA <=> 2-Methylacetoacetyl-CoA. Propanoyl-CoA + Acetyl-CoA <=> CoA + 2-Methylacetoacetyl-CoA (R00927, EC 2.3.1.16). Catalysed by acetyl-CoA acyltransferase: HOP40_00870, HOP40_01345, HOP40_21555, HOP40_31165, HOP40_32365.
Propanoyl-CoA <=> Enzyme N6-(S-propyldihydrolipoyl)lysine. Propanoyl-CoA + Enzyme N6-(dihydrolipoyl)lysine <=> CoA + Enzyme N6-(S-propyldihydrolipoyl)lysine (R10998, EC 2.3.1.168). Catalysed by 2-oxoisovalerate dehydrogenase E2 component (dihydrolipoyl transacylase): HOP40_09310.
2-Chloro-3-oxoadipate <=> 2,5-Dichloro-4-oxohex-2-enedioate. 2,5-Dichloro-4-oxohex-2-enedioate + 2 NADH + 2 H+ <=> 2-Chloro-3-oxoadipate + Hydrochloric acid + 2 NAD+ (R06848, EC 1.3.1.32). Catalysed by maleylacetate reductase: HOP40_04505.
2,5-Dichloro-4-oxohex-2-enedioate <=> 2,5-Dichloro-carboxymethylenebut-2-en-4-olide. 2,5-Dichloro-carboxymethylenebut-2-en-4-olide + H2O <=> 2,5-Dichloro-4-oxohex-2-enedioate (R06835, EC 3.1.1.45). Catalysed by carboxymethylenebutenolidase: HOP40_06835, HOP40_07575, HOP40_11785, HOP40_17560, HOP40_22865, HOP40_34315.
L-Glutamate <=> L-Glutamine. L-Glutamine + H2O <=> L-Glutamate + Ammonia (R00256, EC 3.5.1.2, 6.3.5.5). Catalysed by carbamoyl-phosphate synthase large subunit: carB; carbamoyl-phosphate synthase small subunit: carA; phosphoribosylformylglycinamidine synthase subunit PurQ / glutaminase: purQ.
L-Glutamate <=> D-Glutamate (R00260, EC 5.1.1.3). Catalysed by glutamate racemase: HOP40_01775.
2-Oxoglutarate <=> L-Glutamate. 2 L-Glutamate + NADP+ <=> L-Glutamine + 2-Oxoglutarate + NADPH + H+ (R00114, EC 1.4.1.13). Catalysed by glutamate synthase (NADPH) large chain: gltB; glutamate synthase (NADPH) small chain: HOP40_16050.
L-Glutamate <=> (S)-1-Pyrroline-5-carboxylate. (S)-1-Pyrroline-5-carboxylate + NAD+ + 2 H2O <=> L-Glutamate + NADH + H+ (R00707, EC 1.2.1.88). Catalysed by 1-pyrroline-5-carboxylate dehydrogenase: pruA.
2-Oxoglutarate <=> L-Glutamate. L-Glutamate + NAD+ + H2O <=> 2-Oxoglutarate + Ammonia + NADH + H+ (R00243, EC 1.4.1.2, 1.4.1.3). Catalysed by glutamate dehydrogenase (NAD(P)+): HOP40_05050; glutamate dehydrogenase: HOP40_34655.
Glyoxylate <=> 2-Hydroxy-3-oxopropanoate. 2 Glyoxylate <=> 2-Hydroxy-3-oxopropanoate + CO2 (R00013, EC 4.1.1.47). Catalysed by tartronate-semialdehyde synthase: gcl (HOP40_22220).
(4R)-4-Hydroxy-2-oxoglutarate <=> L-erythro-4-Hydroxyglutamate. L-erythro-4-Hydroxyglutamate + 2-Oxoglutarate <=> (4R)-4-Hydroxy-2-oxoglutarate + L-Glutamate (R05052, EC 2.6.1.1). Catalysed by aspartate aminotransferase: HOP40_07910.
L-erythro-4-Hydroxyglutamate <=> L-1-Pyrroline-3-hydroxy-5-carboxylate. L-1-Pyrroline-3-hydroxy-5-carboxylate + NAD+ + 2 H2O <=> L-erythro-4-Hydroxyglutamate + NADH + H+ (R04444, EC 1.2.1.88). Catalysed by 1-pyrroline-5-carboxylate dehydrogenase: pruA.
L-erythro-4-Hydroxyglutamate <=> L-1-Pyrroline-3-hydroxy-5-carboxylate. L-1-Pyrroline-3-hydroxy-5-carboxylate + NADP+ + 2 H2O <=> L-erythro-4-Hydroxyglutamate + NADPH + H+ (R04445, EC 1.2.1.88). Catalysed by 1-pyrroline-5-carboxylate dehydrogenase: pruA.
L-erythro-4-Hydroxyglutamate <=> L-4-Hydroxyglutamate semialdehyde. L-erythro-4-Hydroxyglutamate + NADH + H+ <=> L-4-Hydroxyglutamate semialdehyde + NAD+ + H2O (R05051, EC 1.2.1.88). Catalysed by 1-pyrroline-5-carboxylate dehydrogenase: pruA.
Glyoxylate <=> Glycolate. Glycolate + Acceptor <=> Glyoxylate + Reduced acceptor (R00476, EC 1.1.99.14). Catalysed by glycolate dehydrogenase FAD-linked subunit: HOP40_00180, HOP40_00420, HOP40_25915, HOP40_32835, HOP40_34445; glycolate dehydrogenase FAD-binding subunit: HOP40_34450; glycolate dehydrogenase iron-sulfur subunit: HOP40_25920, HOP40_34455.
Hydroxypyruvate <=> 2-Hydroxy-3-oxopropanoate (R01394, EC 5.3.1.22). Catalysed by hydroxypyruvate isomerase: HOP40_22210, HOP40_25505.
Glycine <=> L-Threonine. L-Threonine <=> Glycine + Acetaldehyde (R00751, EC 4.1.2.48). Catalysed by threonine aldolase: HOP40_05735.
Ammonia <=> Carbamoyl phosphate. ATP + Ammonia + HCO3- <=> ADP + Carbamoyl phosphate + H2O (R00150, EC 2.7.2.2). Catalysed by carbamate kinase: HOP40_10185.
Carbamoyl phosphate + Oxamate <=> Oxalureate. Carbamoyl phosphate + Oxamate <=> Orthophosphate + Oxalureate (R02937, EC 2.1.3.5). Catalysed by oxamate carbamoyltransferase subunit AllF: HOP40_10190.
alpha-Aminopropiononitrile <=> Alanine. alpha-Aminopropiononitrile + 2 H2O <=> Alanine + Ammonia (R03542, EC 3.5.5.1). Catalysed by nitrilase: HOP40_02680, HOP40_17625.
gamma-Amino-gamma-cyanobutanoate <=> Glutamate. gamma-Amino-gamma-cyanobutanoate + 2 H2O <=> Glutamate + Ammonia (R01887, EC 3.5.5.1). Catalysed by nitrilase: HOP40_02680, HOP40_17625.
Pyruvate <=> (S)-Lactate. (S)-Lactate + 2 Ferricytochrome c <=> Pyruvate + 2 Ferrocytochrome c + 2 H+ (R00196, EC 1.1.2.3). Catalysed by L-lactate dehydrogenase (cytochrome): HOP40_13745, HOP40_26345, HOP40_31030.
(S)-Lactate <=> Acetate. (S)-Lactate + Oxygen <=> Acetate + CO2 + H2O (R00319, EC 1.13.12.4). Catalysed by lactate 2-monooxygenase: HOP40_25275.
Acetate <=> Acetyl adenylate. ATP + Acetate <=> Diphosphate + Acetyl adenylate (R00316, EC 6.2.1.1). Catalysed by acetyl-CoA synthetase: HOP40_05360, acs, HOP40_07765, HOP40_18635, HOP40_30895, HOP40_31645.
Acetyl adenylate <=> Acetyl-CoA. Acetyl adenylate + CoA <=> AMP + Acetyl-CoA (R00236, EC 6.2.1.1). Catalysed by acetyl-CoA synthetase: HOP40_05360, acs, HOP40_07765, HOP40_18635, HOP40_30895, HOP40_31645.
Acetaldehyde <=> Acetate. Acetaldehyde + NAD+ + H2O <=> Acetate + NADH + H+ (R00710, EC 1.2.1.3). Catalysed by aldehyde dehydrogenase (NAD+): HOP40_12855, HOP40_15695, HOP40_18120, HOP40_21530, HOP40_27515, HOP40_32730.
Acetaldehyde <=> Acetate. Acetaldehyde + NADP+ + H2O <=> Acetate + NADPH + H+ (R00711, EC 1.2.1.-). Catalysed by aldehyde dehydrogenase: HOP40_09620.
Acetyl phosphate <=> Acetate. Acetyl phosphate + H2O <=> Acetate + Orthophosphate (R00317, EC 3.6.1.7). Catalysed by acylphosphatase: HOP40_34250.
Pyruvate <=> L-Cysteine. L-Cysteine + H2O <=> Hydrogen sulfide + Pyruvate + Ammonia (R00782, EC 4.4.1.1). Catalysed by cystathionine gamma-lyase: HOP40_15265.
L-Cystine <=> Thiocysteine. L-Cystine + H2O <=> Pyruvate + Ammonia + Thiocysteine (R02408, EC 4.4.1.1). Catalysed by cystathionine gamma-lyase: HOP40_15265.
L-Cysteate <=> 3-Sulfopyruvate. L-Cysteate + 2-Oxoglutarate <=> 3-Sulfopyruvate + L-Glutamate (R02433, EC 2.6.1.1). Catalysed by aspartate aminotransferase: HOP40_07910.
D-Alanine <=> D-Alanyl-D-alanine. ATP + 2 D-Alanine <=> ADP + Orthophosphate + D-Alanyl-D-alanine (R01150, EC 6.3.2.4). Catalysed by D-alanine-D-alanine ligase: HOP40_07995, HOP40_34495.
Pyruvate <=> Mercaptopyruvate. Mercaptopyruvate + Thioredoxin <=> Hydrogen sulfide + Pyruvate + Thioredoxin disulfide (R03105, EC 2.8.1.2). Catalysed by thiosulfate/3-mercaptopyruvate sulfurtransferase: HOP40_00295, HOP40_05585, HOP40_12995, HOP40_31675.
Pyruvate <=> Acetate. Pyruvate + Ubiquinone + H2O <=> Acetate + Ubiquinol + CO2 (R03145, EC 1.2.5.1). Catalysed by pyruvate dehydrogenase (quinone): HOP40_01020.
3-Sulfinylpyruvate <=> 3-Sulfino-L-alanine. 3-Sulfino-L-alanine + 2-Oxoglutarate <=> 3-Sulfinylpyruvate + L-Glutamate (R02619, EC 2.6.1.1). Catalysed by aspartate aminotransferase: HOP40_07910.
L-Cysteine + [Enzyme]-cysteine <=> [Enzyme]-S-sulfanylcysteine. [Enzyme]-cysteine + L-Cysteine <=> [Enzyme]-S-sulfanylcysteine + L-Alanine (R07460, EC 2.8.1.7). Catalysed by cysteine desulfurase: HOP40_14940.
Mercaptopyruvate <=> L-Cysteine. L-Cysteine + 2-Oxoglutarate <=> Mercaptopyruvate + Glutamate (R00896, EC 2.6.1.1). Catalysed by aspartate aminotransferase: HOP40_07910.
Phosphoenolpyruvate <=> Pyruvate. Nucleoside triphosphate + Pyruvate <=> NDP + Phosphoenolpyruvate (R02320, EC 2.7.1.40). Catalysed by pyruvate kinase: pyk.
Phosphoenolpyruvate <=> Enolpyruvoyl-2-diphospho-5'-guanosine. Phosphoenolpyruvate + GTP <=> Enolpyruvoyl-2-diphospho-5'-guanosine + Diphosphate (R12646, EC 2.7.7.105). Catalysed by 2-phospho-L-lactate/phosphoenolpyruvate guanylyltransferase: cofC.
Enolpyruvoyl-2-diphospho-5'-guanosine <=> Dehydro coenzyme F420-0. Enolpyruvoyl-2-diphospho-5'-guanosine + 7,8-Didemethyl-8-hydroxy-5-deazariboflavin <=> GMP + Dehydro coenzyme F420-0 (R12648, EC 2.7.8.28). Catalysed by LPPG:FO 2-phospho-L-lactate transferase: HOP40_13550.
Dehydro coenzyme F420-0 <=> Coenzyme F420-0. Coenzyme F420-0 + FMN <=> Dehydro coenzyme F420-0 + Reduced FMN (R12720, EC 1.3.8.17). Catalysed by dehydro coenzyme F420 reductase / coenzyme F420-0:L-glutamate ligase / coenzyme F420-1:gamma-L-glutamate ligase: HOP40_13555.
Oxaloacetate <=> L-Aspartate. L-Aspartate + H2O + Oxygen <=> Oxaloacetate + Ammonia + Hydrogen peroxide (R00357, EC 1.4.3.16). Catalysed by L-aspartate oxidase: HOP40_30180.
Oxaloacetate <=> Pyruvate. Oxaloacetate + 2 Sodium cation <=> Pyruvate + CO2 + 2 Sodium cation (R12212, EC 7.2.4.2). Catalysed by oxaloacetate decarboxylase (Na+ extruding) subunit alpha: HOP40_26845.
